17514 (SBRG/Pseudomonas_putida_GEMs): Valine, leucine, and isoleucine metabolism
Organism: an organism or community that the file does not name
20 reactions and 16 genes.
The model file names no subsystems; reactions are grouped by the subsystem or pathway that their identifiers have in BiGG, VMH, KEGG or MetaCyc, so a group may be only a fragment of its pathway.

- (S)-3-Hydroxyisobutyryl-CoA + H2O → 3-Hydroxy-2-methylpropanoate + Coenzyme A + H+ in the cytosol. 3 hydroxyisobutyryl CoA hydrolase (EC 3.1.2.4), no gene assigned.
- 3-Hydroxy-2-methylpropanoate + Nicotinamide adenine dinucleotide → H+ + (S)-Methylmalonate semialdehyde + Nicotinamide adenine dinucleotide - reduced in the cytosol. 3 hydroxyisobutyrate dehydrogenase (EC 1.1.1.31), encoded by PP_4666.
- L-Alanine + (S)-Methylmalonate semialdehyde ⇌ L-3-Amino-isobutanoate + Pyruvate in the cytosol. L 3 aminoisobutyrate transaminase (EC 2.6.1.22), encoded by PP_0596.
- 2-Oxobutanoate + H+ + Pyruvate → (S)-2-Aceto-2-hydroxybutanoate + CO2 in the cytosol. 2 aceto 2 hydroxybutanoate synthase (EC 2.2.1.6), encoded by PP_4679 and PP_4680.
- (S)-2-Aceto-2-hydroxybutanoate + H+ + Nicotinamide adenine dinucleotide phosphate - reduced ⇌ (R)-2,3-Dihydroxy-3-methylpentanoate + Nicotinamide adenine dinucleotide phosphate in the cytosol. ketol acid reductoisomerase 2 Acetolactate (EC 1.1.1.86), encoded by PP_4678.
- (R)-2,3-Dihydroxy-3-methylpentanoate → (S)-3-Methyl-2-oxopentanoate + H2O in the cytosol. Dihydroxy acid dehydratase 2 3 dihydroxy 3 methylpentanoate (EC 4.2.1.9), encoded by PP_5128.
- 2-Oxoglutarate + L-Isoleucine ⇌ (S)-3-Methyl-2-oxopentanoate + L-Glutamate in the cytosol. isoleucine transaminase (EC 2.6.1.42), encoded by PP_3511.
- 2-Oxoglutarate + L-Leucine ⇌ 4-Methyl-2-oxopentanoate + L-Glutamate in the cytosol. leucine transaminase (EC 2.6.1.6), encoded by PP_3511.
- 2-Oxoglutarate + L-Valine ⇌ 3-Methyl-2-oxobutanoate + L-Glutamate in the cytosol. valine transaminase (EC 2.6.1.42), encoded by PP_3511.
- 3-Methyl-2-oxobutanoate + Acetyl-CoA + H2O → 3-Carboxy-3-hydroxy-4-methylpentanoate + Coenzyme A + H+ in the cytosol. 2 isopropylmalate synthase (EC 4.1.3.12), encoded by PP_1025.
- 2-Isopropylmaleate + H2O ⇌ 3-Carboxy-3-hydroxy-4-methylpentanoate in the cytosol. 2 isopropylmalate hydratase (EC 4.2.1.33), encoded by PP_1985 and PP_1986.
- H2O + Nicotinamide adenine dinucleotide + L-Valine ⇌ 3-Methyl-2-oxobutanoate + H+ + Nicotinamide adenine dinucleotide - reduced + Ammonium in the cytosol. Valine dehydrogenase (EC 1.4.1.9), encoded by PP_4617.
- H+ + 2 Pyruvate → (S)-2-Acetolactate + CO2 in the cytosol. acetolactate synthase (EC 4.1.3.18), encoded by (PP_4679 and PP_4680) or PP_3365 or 12633_03287.
- (R)-2,3-Dihydroxy-3-methylbutanoate + Nicotinamide adenine dinucleotide phosphate ⇌ (S)-2-Acetolactate + H+ + Nicotinamide adenine dinucleotide phosphate - reduced in the cytosol. ketol acid reductoisomerase 2 3 dihydroxy 3 methylbutanoate (EC 1.1.1.86), encoded by PP_4678.
- 2 Isobutyryl-CoA + O2 → 2 2-Methylprop-2-enoyl-CoA + 2 H2O in the cytosol. acyl CoA dehydrogenase Isobutiryl CoA (EC 1.3.99.2), no gene assigned.
- (R)-2,3-Dihydroxy-3-methylbutanoate → 3-Methyl-2-oxobutanoate + H2O in the cytosol. dihydroxy acid dehydratase 2 3 dihydroxy 3 methylbutanoate (EC 4.2.1.9), encoded by PP_5128.
- 3-Carboxy-2-hydroxy-4-methylpentanoate + Nicotinamide adenine dinucleotide → 3-Carboxy-4-methyl-2-oxopentanoate + H+ + Nicotinamide adenine dinucleotide - reduced in the cytosol. 3 isopropylmalate dehydrogenase (EC 1.1.1.85), encoded by PP_1988.
- 3-Carboxy-4-methyl-2-oxopentanoate + H+ → 4-Methyl-2-oxopentanoate + CO2 in the cytosol. 2 Oxo 4 methyl 3 carboxypentanoate decarboxylation (EC 1.1.1.85), encoded by PP_s0001.
- 3-Carboxy-2-hydroxy-4-methylpentanoate ⇌ 2-Isopropylmaleate + H2O in the cytosol. 3 isopropylmalate dehydratase (EC 4.2.1.33), encoded by PP_1985 and PP_1986.
- 3-Methylbutanoic acid + ATP + Coenzyme A → AMP + Isovaleryl-CoA + Diphosphate in the cytosol. Isovaleryl CoA synthetase, encoded by PP_4063.

Genes: PP_0596, PP_4679, PP_4680, PP_3365, 12633_03287, PP_5128, PP_4666, PP_3511, PP_1988, PP_1985, PP_1986, PP_1025, PP_4063, PP_4678, PP_s0001, PP_4617